One subsystem of Context-specific HBEC model from Recon3D via FASTCORE (MSBIDynamics/HMPV-Host-VBOF), a genome-scale metabolic model of Homo sapiens: 9 reactions and 15 genes.
The model file names no subsystems; reactions are grouped by the subsystem or pathway that their identifiers have in BiGG, VMH, KEGG or MetaCyc, so a group may be only a fragment of its pathway.

1. Retinol dehydrogenase (all-trans), EC 1.1.1.105, 1.1.1.1
   NAD+ + All-trans-Retinol ⇌ H+ + NADH + All-trans-Retinal  (cytosol)
   Genes: RDH5 or RDH16
   Rhea 48488, 48491; KEGG R02124; MetaNetX MNXR103439

2. Retinol dehydrogenase (all-trans,NADPH), EC 1.1.1.300, 1.1.1.-
   NADP+ + All-trans-Retinol → H+ + NADPH + All-trans-Retinal  (cytosol)
   Genes: RDH10 or RDH13 or RDH12 or RDH11 or SDR16C5 or RDH14 or RDH8
   Rhea 25034, 25033; KEGG R08379; MetaNetX MNXR103440

3. Retinol dehydrogenase (9-cis,NADH), EC 1.1.1.315
   NAD+ + 9-cis-retinol ⇌ H+ + NADH + Cis-9-retinal  (cytosol)
   Genes: RDH5
   MetaNetX MNXR103441

4. Retinol dehydrogenase (9-cis,NADPH), EC 1.1.1.-
   NADP+ + 9-cis-retinol → H+ + NADPH + Cis-9-retinal  (cytosol)
   Genes: SDR16C5 or RDH13 or RDH12 or RDH11 or RDH14 or RDH8
   MetaNetX MNXR103442

5. NADP-Retinol Dehydrogenase
   NADP+ + All-trans-Retinol → H+ + NADPH + All-trans-Retinal  (endoplasmic reticulum)
   Genes: RDH11 or DHRS9 or RDH8 or RDH10 or RDH12 or DHRS3

6. Retinal:NAD+ Oxidoreductase
   H2O + NAD+ + All-trans-Retinal → 2 H+ + NADH + Retinoate  (endoplasmic reticulum)
   Genes: ALDH1A2 or ALDH1A1

7. UDP-glucuronosyltransferase 1-10 precursor, microsomal, EC 2.4.1.17
   Retinoate + UDP-D-glucuronate → Retinoyl glucuronide + UDP  (endoplasmic reticulum)
   Genes: UGT1A10 or UGT1A8
   MetaNetX MNXR105100

8. Retinol dehydrogenase (11-cis,NADH), EC 1.1.1.315
   NAD+ + 11-cis-Retinol ⇌ H+ + NADH + 11-cis-Retinal  (cytosol)
   Genes: RDH5
   MetaNetX MNXR96889

9. Retinol dehydrogenase (11-cis,NADPH), EC 1.1.1.-
   NADP+ + 11-cis-Retinol → H+ + NADPH + 11-cis-Retinal  (cytosol)
   Genes: RDH13 or RDH12 or RDH11 or RDH14 or SDR16C5
   MetaNetX MNXR96890

Subsystem: VITAMIN A METABOLISM